One subsystem of Lactobacillus rhamnosus strain Lrh27 (Tjmoutinho/Lactobacillus), a genome-scale metabolic model of Lacticaseibacillus rhamnosus: 11 reactions and 7 genes.
The model file names no subsystems; reactions are grouped by the subsystem or pathway that their identifiers have in BiGG, VMH, KEGG or MetaCyc, so a group may be only a fragment of its pathway.

- CoA + apo-ACP <-> Adenosine 3-5-bisphosphate + ACP in the cytosol. CoA:apo-[acyl-carrier-protein] pantetheinephosphotransferase (EC 2.7.8.-, 2.7.8.7), encoded by 47715_._159_._peg_._2074.
- ATP + PAN <-> ADP + H+ + 4-phosphopantothenate in the cytosol. ATP:pantothenate 4'-phosphotransferase (EC 2.7.1.33), encoded by 47715_._159_._peg_._2027 or 47715_._159_._peg_._2027.
- CTP + L-Cysteine + 4-phosphopantothenate -> PPi + CMP + 2 H+ + (R)-4'-Phosphopantothenoyl-L-cysteine in the cytosol. (R)-4'-Phosphopantothenate:L-cysteine ligase (EC 6.3.2.5), encoded by 47715_._159_._peg_._809.
- ATP + N-Pantothenoylcysteine <-> ADP + H+ + (R)-4'-Phosphopantothenoyl-L-cysteine in the cytosol. ATP:pantothenate 4'-phosphotransferase (EC 2.7.1.33), encoded by 47715_._159_._peg_._2027.
- H+ + (R)-4'-Phosphopantothenoyl-L-cysteine -> CO2 + Phosphopantetheine in the cytosol. N-[(R)-4'-Phosphopantothenoyl]-L-cysteine carboxy-lyase (EC 4.1.1.36), encoded by 47715_._159_._peg_._809 and 47715_._159_._peg_._809.
- ATP + Phosphopantetheine <-> PPi + Dephospho-CoA in the cytosol. ATP:pantetheine-4'-phosphate adenylyltransferase (EC 2.7.7.3), encoded by 47715_._159_._peg_._373.
- ATP + Dephospho-CoA -> ADP + CoA + H+ in the cytosol. ATP:dephospho-CoA 3'-phosphotransferase (EC 2.7.1.24), encoded by 47715_._159_._peg_._891.
- ATP + Pantetheine <-> ADP + H+ + Phosphopantetheine in the cytosol. ATP:pantothenate 4'-phosphotransferase (EC 2.7.1.33, 2.7.1.34), encoded by 47715_._159_._peg_._2027.
- ATP + L-Cysteine + 4-phosphopantothenate -> PPi + AMP + 2 H+ + (R)-4'-Phosphopantothenoyl-L-cysteine in the cytosol. (R)-4'-Phosphopantothenate:L-cysteine ligase (EC 6.3.2.5, 6.3.2.51), encoded by 47715_._159_._peg_._809.
- NADP + Pantoate <-> NADPH + H+ + 2-Dehydropantoate in the cytosol. (R)-Pantoate:NADP+ 2-oxidoreductase (EC 1.1.1.169), encoded by 47715_._159_._peg_._2389 or 47715_._159_._peg_._2389.
- H2O + 3-Methyl-2-oxobutanoate + 5-10-Methylenetetrahydrofolate <-> Tetrahydrofolate + 2-Dehydropantoate in the cytosol. 5,10-Methylenetetrahydrofolate:3-methyl-2-oxobutanoate hydroxymethyltransferase (EC 2.1.2.11), encoded by 47715_._159_._peg_._1860.

Subsystem: Pantothenate and CoA biosynthesis